De Novo Triacylglycerol Biosynthesis TG(14:0/24:0/18:4(6Z,9Z,12Z,15Z)) (SMP0016378, PW017253)

Organism: Homo sapiens
Category: Metabolite Pathway / Metabolic

Description
A triglyceride (TG, triacylglycerol, TAG, or triacylglyceride) is an ester derived from glycerol and three fatty acids. Triglycerides are the main constituents of body fat in humans and other animals, as well as vegetable fat. They are also present in the blood to enable the bidirectional transference of adipose fat and blood glucose from the liver, and are a major component of human skin oils. (Wikipedia) De novo biosynthesis of triglycerides is also known as the phosphatidic acid pathway, and it is mainly associated with the liver and adipose tissue. All membrane-localized enzymes are coloured dark green in the image. First, dihydroxyacetone phosphate (or glycerone phosphate) from glycolysis is used by the cytosolic enzyme glycerol-3-phosphate dehydrogenase [NAD(+)] to synthesize sn-glycerol 3-phosphate. Second, the mitochondrial outer membrane enzyme glycerol-3-phosphate acyltransferase esterifies an acyl-group to the sn-1 position of sn-glycerol 3-phosphate to form 1-acyl-sn-glycerol 3-phosphate (lysophosphatidic acid or LPA). The next three steps are localized to the endoplasmic reticulum membrane. The enzyme 1-acyl-sn-glycerol-3-phosphate acyltransferase converts LPA into phosphatidic acid (1,2-diacyl-sn-glycerol 3-phosphate) by esterifying an acyl-group to the sn-2 position of the glycerol backbone. Next, magnesium-dependent phosphatidate phosphatase catalyzes the conversion of phosphatidic acid into diacylglycerol. Last, the enzyme diacylglycerol O-acyltransferase synthesizes triacylglycerol from diacylglycerol and a fatty acyl-CoA.

Proteins
Glycerol-3-phosphate acyltransferase 1, mitochondrial (GPAM, Q9HCL2); Glycerol-3-phosphate dehydrogenase [NAD(+)], cytoplasmic (GPD1, P21695); 1-acyl-sn-glycerol-3-phosphate acyltransferase alpha (AGPAT1, Q99943); Diacylglycerol O-acyltransferase 1 (DGAT1, O75907); Phosphatidate phosphatase LPIN1 (LPIN1, Q14693)

Metabolites
Coenzyme A; DG(14:0/24:0/0:0); Dihydroxyacetone phosphate; Glycerol 3-phosphate; Hydrogen Ion; LPA(14:0/0:0); NAD; NADH; PA(14:0/24:0); Phosphate; Stearidonoyl-CoA; TG(14:0/24:0/18:4(6Z,9Z,12Z,15Z)); Tetracosanoyl-CoA; Tetradecanoyl-CoA; Water

Reactions and transport
1. NADH + Dihydroxyacetone phosphate + Hydrogen Ion => NAD + Glycerol 3-phosphate; catalyst: Glycerol-3-phosphate dehydrogenase [NAD(+)], cytoplasmic (GPD1)
2. Tetradecanoyl-CoA + Glycerol 3-phosphate => Coenzyme A + LPA(14:0/0:0); catalyst: Glycerol-3-phosphate acyltransferase 1, mitochondrial (GPAM)
3. Tetracosanoyl-CoA + LPA(14:0/0:0) => Coenzyme A + PA(14:0/24:0); catalyst: 1-acyl-sn-glycerol-3-phosphate acyltransferase alpha (AGPAT1)
4. Water + PA(14:0/24:0) => DG(14:0/24:0/0:0) + Phosphate; catalyst: Phosphatidate phosphatase LPIN1 (LPIN1)
5. DG(14:0/24:0/0:0) + Stearidonoyl-CoA => TG(14:0/24:0/18:4(6Z,9Z,12Z,15Z)) + Coenzyme A; catalyst: Diacylglycerol O-acyltransferase 1 (DGAT1)

Linked pathways
Glycolysis via Dihydroxyacetone phosphate

References
PMID 18238778, PMID 21873652, PMID 16214399, PMID 8944226, PMID 24549054, PMID 7772607, PMID 14702039, PMID 17974005